# De Novo Triacylglycerol Biosynthesis TG(i-20:0/22:0/14:0) (SMP0147659, PW149328)

Organism: Mus musculus
Category: Metabolite Pathway / Metabolic
Propagated by homology from PW041063

## Description
A triglyceride (TG, triacylglycerol, TAG, or triacylglyceride) is an ester derived from glycerol and three fatty acids. Triglycerides are the main constituents of body fat in humans and other animals, as well as vegetable fat. They are also present in the blood to enable the bidirectional transference of adipose fat and blood glucose from the liver, and are a major component of human skin oils. (Wikipedia) De novo biosynthesis of triglycerides is also known as the phosphatidic acid pathway, and it is mainly associated with the liver and adipose tissue. All membrane-localized enzymes are coloured dark green in the image. First, dihydroxyacetone phosphate (or glycerone phosphate) from glycolysis is used by the cytosolic enzyme glycerol-3-phosphate dehydrogenase [NAD(+)] to synthesize sn-glycerol 3-phosphate. Second, the mitochondrial outer membrane enzyme glycerol-3-phosphate acyltransferase esterifies an acyl-group to the sn-1 position of sn-glycerol 3-phosphate to form 1-acyl-sn-glycerol 3-phosphate (lysophosphatidic acid or LPA). The next three steps are localized to the endoplasmic reticulum membrane. The enzyme 1-acyl-sn-glycerol-3-phosphate acyltransferase converts LPA into phosphatidic acid (1,2-diacyl-sn-glycerol 3-phosphate) by esterifying an acyl-group to the sn-2 position of the glycerol backbone. Next, magnesium-dependent phosphatidate phosphatase catalyzes the conversion of phosphatidic acid into diacylglycerol. Last, the enzyme diacylglycerol O-acyltransferase synthesizes triacylglycerol from diacylglycerol and a fatty acyl-CoA.

## Proteins
Glycerol-3-phosphate dehydrogenase [NAD(+)], cytoplasmic (Gpd1, P13707)

## Metabolites
Coenzyme A; DG(i-20:0/22:0/0:0); Dihydroxyacetone phosphate; Docosanoyl-CoA; Glycerol 3-phosphate; Hydrogen Ion; Isoeicosanoyl-CoA; LysoPA(i-20:0/0:0); NAD; NADH; PA(i-20:0/22:0); Phosphate; Tetradecanoyl-CoA ; TG(i-20:0/22:0/14:0); Water

## Reactions among these elements
1. Dihydroxyacetone phosphate + NADH => Glycerol 3-phosphate + NAD; catalysed by Glycerol-3-phosphate dehydrogenase [NAD(+)], cytoplasmic (Gpd1)
2. Isoeicosanoyl-CoA + Glycerol 3-phosphate => Coenzyme A + LysoPA(i-20:0/0:0); catalysed by Glycerol-3-phosphate acyltransferase (Gpam)
3. LysoPA(i-20:0/0:0) + Docosanoyl-CoA => Coenzyme A + PA(i-20:0/22:0); catalysed by 1-Acyl-sn-glycerol-3-phosphate acyltransferase
4. PA(i-20:0/22:0) + Water => DG(i-20:0/22:0/0:0) + Phosphate; catalysed by Phosphatidate phosphatase
5. DG(i-20:0/22:0/0:0) + Tetradecanoyl-CoA  => TG(i-20:0/22:0/14:0) + Coenzyme A; catalysed by Diacylglycerol O-acyltransferase

## References
PMID 3027100, PMID 3755721, PMID 3015943, PMID 1721057, PMID 16682971, PMID 16141072, PMID 9299423, PMID 14656967, PMID 15367102, PMID 11792863, PMID 11138012, PMID 9789033